. (ModelSEED/MicrobiomeNotebooks), a genome-scale metabolic model of Granulicatella adiacens ATCC 49175: subsystems with one or two reactions
The model file names no subsystems; reactions are grouped by the subsystem or pathway that their identifiers have in BiGG, VMH, KEGG or MetaCyc, so a group may be only a fragment of its pathway.

1. (R)-Propane-1,2-diol:NAD+ oxidoreductase, EC 1.1.1.77
   NAD + (R)-1,2-Propanediol <-> NADH + H+ + D-Lactaldehyde  (cytosol)
   Genes: DELAEA_07440
Subsystem: methylglyoxal degradation VI

1. Isochorismate pyruvate-hydrolase, EC 3.3.2.1
   H2O + Isochorismate -> Pyruvate + 2,3-Dihydroxy-2,3-dihydrobenzoate  (cytosol)
   Genes: DELAEA_01255
Subsystem: Biosynthesis of siderophore group nonribosomal peptides

1. S-ribosylhomocysteine lyase, EC 4.4.1.21
   S-Ribosylhomocysteine -> Homocysteine + 4-5-dihydroxy-2-3-pentanedione  (cytosol)
   Genes: DELAEA_08380
Subsystem: S-adenosyl-L-methionine cycle I

1. diphosphate phosphohydrolase, EC 3.6.1.1
   H2O + PPi -> 2 Phosphate + H+  (cytosol)
   Genes: DELAEA_04505
Subsystem: (aminomethyl)phosphonate degradation

1. D-arabinose aldose-ketose-isomerase, EC 5.3.1.3
   D-Arabinose <-> D-Ribulose  (cytosol)
   Genes: DELAEA_07480
Subsystem: D-arabinose degradation II

1. glycerol:NAD+ 2-oxidoreductase, EC 1.1.1.6
   NAD + Glycerol <-> NADH + H+ + Glycerone  (cytosol)
   Genes: DELAEA_03130
2. Glycerol:NAD+ oxidoreductase, EC 1.1.1.-, 1.1.1.1, 1.1.1.21
   NAD + Glycerol <-> NADH + H+ + D-Glyceraldehyde  (cytosol)
   Genes: DELAEA_05295
Subsystem: Glycerolipid metabolism

1. 2-deoxy-D-gluconate 3-dehydrogenase, EC 1.1.1.125
   NAD + 2-Deoxy-D-gluconate <-> NADH + H+ + 3-Dehydro-2-deoxy-D-gluconate  (cytosol)
   Genes: DELAEA_05840
Subsystem: 2-deoxy-D-glucose 6-phosphate degradation

1. 1D-myo-Inositol 1-phosphate phosphohydrolase, EC 3.1.3.25
   H2O + Inositol 1-phosphate -> Phosphate + L-Inositol  (cytosol)
   Genes: DELAEA_04155
2. 1D-myo-Inositol 4-phosphate phosphohydrolase, EC 3.1.3.25
   H2O + Inositol 4-phosphate -> Phosphate + L-Inositol  (cytosol)
   Genes: DELAEA_04155
Subsystem: Inositol phosphate metabolism

1. Estrone 3-sulfate sulfohydrolase, EC 3.1.6.1, 3.1.6.2
   H2O + Estrone 3-sulfate <-> Sulfate + H+ + Estrone  (cytosol)
   Genes: DELAEA_02465
Subsystem: Steroid hormone biosynthesis

1. glycerol transport in/out via diffusion reversible
   Glycerol [cytosol] <-> Glycerol [extracellular]
   Genes: DELAEA_08990
Subsystem: glycerol degradation I

1. acetyl-CoA:acetoacetyl-CoA C-acetyltransferase (thioester-hydrolysing, carboxymethyl-forming), EC 2.3.3.10, 4.1.3.5
   H2O + Acetyl-CoA + Acetoacetyl-CoA -> CoA + H+ + HMG-CoA  (cytosol)
   Genes: DELAEA_02015
Subsystem: Synthesis and degradation of ketone bodies

1. ATP:lipoate adenylyltransferase, EC 2.7.7.63
   ATP + Lipoate -> PPi + Lipoyl-AMP  (cytosol)
   Genes: DELAEA_00510 or DELAEA_07315 or DELAEA_07840
2. ATP:lipoate adenylyltransferase, EC 2.7.7.63
   ATP + (R)-Lipoic acid -> PPi + Lipoyl-AMP  (cytosol)
   Genes: DELAEA_00510 or DELAEA_07315 or DELAEA_07840
Subsystem: Lipoic acid metabolism

1. Biotin:CoA ligase (AMP-forming), EC 6.2.1.11, 6.3.4.10, 6.3.4.11
   ATP + BIOT -> PPi + Biotinyl-5-AMP  (cytosol)
   Genes: DELAEA_07400
2. Biotinyl-5'-AMP:apo-[carboxylase] ligase (AMP-forming), EC 6.3.4.10, 6.3.4.11, 6.3.4.15
   Biotinyl-5-AMP + Apo-[carboxylase] <-> AMP + H+ + Holo-[carboxylase]  (cytosol)
   Genes: DELAEA_07400
Subsystem: Biotin metabolism

1. Superoxide:superoxide oxidoreductase, EC 1.15.1.1
   O2 + H2O2 -> 2 H+ + 2 O2-  (cytosol)
   Genes: DELAEA_07100
Subsystem: superoxide radicals degradation

1. L-ascorbate 6-phosphate lactonase, EC 3.1.1.-
   H2O + L-Ascorbate 6-phosphate -> 3-keto-L-gulonate-6-phosphate  (cytosol)
   Genes: DELAEA_04920
Subsystem: Ascorbate and aldarate metabolism

1. L-Tyrosine:2-oxoglutarate aminotransferase, EC 2.6.1.1, 2.6.1.5, 2.6.1.57
   2-Oxoglutarate + L-Tyrosine <-> L-Glutamate + p-hydroxyphenylpyruvate  (cytosol)
   Genes: DELAEA_02345 or DELAEA_05510 or DELAEA_07630 or DELAEA_08905 or DELAEA_09130 or DELAEA_02345 or DELAEA_09130
2. chorismate pyruvate-lyase (4-hydroxybenzoate-forming), EC 4.1.3.40
   Chorismate -> 4-Hydroxybenzoate + Pyruvate  (cytosol)
Subsystem: Ubiquinone and other terpenoid-quinone biosynthesis

1. Farnesyl diphosphate:Isopentenyl diphosphate farnesyl cistransferase, EC 2.5.1.-
   Isopentenyldiphosphate + Farnesyldiphosphate -> PPi + H+ + trans,trans,cis-Geranylgeranyl diphosphate  (cytosol)
   Genes: DELAEA_05185
Subsystem: rubber biosynthesis

1. rxn02527, EC 1.1.1.-
   NADH + H+ + Butanal -> NAD + n-Butanol  (cytosol)
   Genes: DELAEA_04450
2. butanoyl-CoA:phosphate butanoyltransferase, EC 2.3.1.19
   Phosphate + Butyryl-CoA -> CoA + Butanoylphosphate  (cytosol)
   Genes: DELAEA_03620
Subsystem: Butanoate metabolism

1. Phosphoenolpyruvate:glycerone phosphotransferase, EC 2.7.1.121
   Phosphoenolpyruvate + Glycerone <-> Pyruvate + Glycerone-phosphate  (cytosol)
   Genes: DELAEA_07240
Subsystem: glycerol degradation V

1. rxn11040, EC 1.1.1.343, 1.1.1.44
   NAD + 6-Phospho-D-gluconate -> NADH + CO2 + D-Ribulose5-phosphate  (cytosol)
   Genes: DELAEA_07150
Subsystem: heterolactic fermentation

1. alanine racemase, EC 5.1.1.1
   L-Alanine <-> D-Alanine  (cytosol)
   Genes: DELAEA_07645
2. D-AlanineD-Alanine ligase (ADP-forming), EC 6.3.2.4
   ATP + 2 D-Alanine -> ADP + Phosphate + H+ + Ala-Ala  (cytosol)
   Genes: DELAEA_07880
Subsystem: D-Alanine metabolism

1. ATP:thiamine diphosphotransferase, EC 2.7.6.2
   ATP + Thiamin -> AMP + TPP + H+  (cytosol)
   Genes: DELAEA_02305 or DELAEA_02305
Subsystem: Thiamine metabolism

1. D-lactate dehydrogenase, EC 1.1.-.-, 1.1.2.4, 1.1.5.-
   D-Lactate + Ubiquinone-8 -> Pyruvate + Ubiquinol-8  (cytosol)
   Genes: DELAEA_04775
Subsystem: superpathway of methylglyoxal degradation

1. geranylgeranyl-diphosphate:isopentenyl-diphosphate transtransferase, EC 2.5.1.81
   Isopentenyldiphosphate + Geranylgeranyl diphosphate -> PPi + H+ + pendp  (cytosol)
   Genes: DELAEA_08055 or DELAEA_08065
Subsystem: ophiobolin F biosynthesis

1. adenosine 3',5'-bisphosphate,sulfite:oxidized-thioredoxin oxidoreductase (3'-phosphoadenosine-5'-phosphosulfate -forming), EC 1.8.4.8
   3-phosphoadenylylsulfate + trdrd -> Adenosine 3-5-bisphosphate + H+ + Sulfite + trdox  (cytosol)
   Genes: DELAEA_07010 or DELAEA_09620
Subsystem: Sulfur metabolism

1. Hg:NADP+ oxidoreductase, EC 1.16.1.1
   NADP + Hg <-> NADPH + H+ + Hg2+  (cytosol)
   Genes: DELAEA_03350
Subsystem: phenylmercury acetate degradation

1. ATP:selenide, water phosphotransferase, EC 2.7.9.3
   H2O + ATP + Selenide -> Phosphate + AMP + 2 H+ + Selenophosphate  (cytosol)
   Genes: DELAEA_03705
Subsystem: Selenocompound metabolism

1. (R)-3-Hydroxytetradecanoly-[acyl-carrier-protein]:UDP-N-acetyl-glucosamine 3-O-(3-hydroxytetradecanoyl)transferase, EC 2.3.1.129
   UDP-N-acetylglucosamine + H+ + HMA -> UDP-3-O-(beta-hydroxymyristoyl)-N-acetylglucosamine + ACP  (cytosol)
   Genes: DELAEA_02115 or DELAEA_04285
Subsystem: Lipopolysaccharide biosynthesis

1. acyl-[acyl-carrier-protein] synthetase  (n-C10:0), EC 6.2.1.20
   ATP + Decanoate + ACP -> PPi + AMP + H+ + Decanoyl-ACP  (cytosol)
   Genes: DELAEA_02115 or DELAEA_04285
Subsystem: 9-decynoate biosynthesis

1. ATP:Sedoheptulose 7-phosphate 1-phosphotransferase, EC 2.7.1.11
   ATP + Sedoheptulose7-phosphate -> ADP + H+ + Sedoheptulose 1,7-bisphosphate  (cytosol)
   Genes: DELAEA_05665
Subsystem: sedoheptulose bisphosphate bypass

1. D-glucose-6-phosphate:NADP+ 1-oxidoreductase, EC 1.1.1.363, 1.1.1.49
   NADP + D-glucose-6-phosphate -> NADPH + H+ + 6-phospho-D-glucono-1-5-lactone  (cytosol)
   Genes: DELAEA_07115
Subsystem: pentose phosphate pathway (oxidative branch) I

1. RXN-8075
   Glyceraldehyde3-phosphate -> Phosphate + enolaldehyde  (cytosol)
   Genes: DELAEA_02630 or DELAEA_05855
Subsystem: lactate biosynthesis (archaea)

1. pyruvate:NAD+ 2-oxidoreductase (CoA-acetylating), EC 1.2.1.-, 1.2.1.M10, 1.2.4.1
   NAD + CoA + Pyruvate <-> NADH + CO2 + Acetyl-CoA  (cytosol)
   Genes: DELAEA_04130 and DELAEA_04125 and DELAEA_04120 and DELAEA_04135
Subsystem: pyruvate fermentation to acetate and lactate I

1. L-ascorbate transport via PEP:Pyr PTS (periplasm)
   L-Ascorbate [extracellular] + Phosphoenolpyruvate [cytosol] <-> Pyruvate [cytosol] + L-Ascorbate 6-phosphate [cytosol]
   Genes: DELAEA_04930 and DELAEA_04935
Subsystem: L-ascorbate degradation I (bacterial, anaerobic)

1. F(1)-ATPase, EC 3.6.3.14, 7.1.2.2
   ADP [cytosol] + Phosphate [cytosol] + 4 H+ [extracellular] <-> H2O [cytosol] + ATP [cytosol] + 3 H+ [cytosol]
   Genes: DELAEA_03420 or DELAEA_03410 or DELAEA_03400 or DELAEA_03405 or DELAEA_03415 or DELAEA_03430 or DELAEA_03425 or DELAEA_03435 or DELAEA_03440
Subsystem: ATP biosynthesis

1. RXN0-5298, EC 5.1.3.-, 5.1.3.29
   6-deoxy-alpha-L-galactopyranose <-> 6-deoxy-beta-L-galactopyranose  (cytosol)
   Genes: DELAEA_07445
Subsystem: superpathway of fucose and rhamnose degradation

1. NADPH-thioredoxin reductase, EC 1.8.1.9
   NADP + Red-Thioredoxin <-> NADPH + H+ + Ox-Thioredoxin  (cytosol)
   Genes: DELAEA_02550 or DELAEA_07305
Subsystem: thioredoxin pathway

1. RXN0-5461, EC 2.7.1.189
   ATP + 4-5-dihydroxy-2-3-pentanedione -> ADP + H+ + (2S)-2-hydroxy-3,4-dioxopentyl phosphate  (cytosol)
   Genes: DELAEA_05895
2. [c0], EC 2.3.1.245
   CoA + 3-hydroxy-1-phosphooxypentane-2,4-dione -> Acetyl-CoA + Glycerone-phosphate  (cytosol)
   Genes: DELAEA_05905
Subsystem: autoinducer AI-2 degradation

1. [c0]
   C15812 + Adenylated-ThiS-Proteins + 2 Reducedferredoxin -> AMP + Sulfur-Carrier-Proteins-ThiI + C-terminal Gly-NH-CH(2)-C(O)SH residue + 2 Oxidizedferredoxin  (cytosol)
   Genes: DELAEA_05455
Subsystem: thiazole biosynthesis I (facultative anaerobic bacteria)

1. maltodextrin phosphorylase, EC 2.4.1.1
   Phosphate + Maltotetraose <-> Glucose-1-phosphate + Amylotriose  (cytosol)
   Genes: DELAEA_05545 and DELAEA_06685
Subsystem: glycogen degradation I

1. cysteine:[ThiI sulfur-carrier protein]-L-cysteine sulfurtransferase desulfurase
   L-Cysteine + Sulfur-Carrier-Proteins-ThiI -> L-Alanine + C15812  (cytosol)
   Genes: (DELAEA_04615 or DELAEA_04620 or DELAEA_06800) and DELAEA_06800
Subsystem: thiazole component of thiamine diphosphate biosynthesis I

1. [c0], EC 4.3.2.-
   4-(beta-D-ribofuranosyl)-N-succinylaminobenzene 5'-phosphate <-> Fumarate + (1S)-1-(4-aminophenyl)-1,4-anhydro-5-O-phosphonato-D-ribitol  (cytosol)
   Genes: DELAEA_05110
Subsystem: tetrahydromethanopterin biosynthesis

1. carbamate hydro-lyase, EC 3.5.1.110, 4.2.1.104
   2 H+ + Carbamate -> CO2 + NH3  (cytosol)
Subsystem: Nitrogen metabolism

1. 6-Amino-2-oxohexanoate cyclation
   2-Oxo-6-aminocaproate -> H2O + H+ + delta1-Piperideine-2-carboxylate  (cytosol)
Subsystem: Lysine degradation

1. L-2-amino-3-oxobutanoate decarboxylation (spontaneous)
   H+ + L-2-Amino-acetoacetate -> CO2 + Aminoacetone  (cytosol)
Subsystem: aminopropanol phosphate biosynthesis II

1. RXN-8243
   H2O2 + 2-Oxo-6-aminocaproate -> H2O + CO2 + 5-Aminopentanoate  (cytosol)
Subsystem: L-lysine degradation VII

1. sulfomethyl thiazolidine synthase
   Sulfoacetaldehyde + L-Cysteine -> 2-(sulfomethyl)thiazolidine-4-carboxylic acid + H2O  (cytosol)
2. coenzyme M synthase
   sulfoethylcysteine + H2O -> NH3 + Pyruvate + CoM  (cytosol)
Subsystem: coenzyme M biosynthesis I

1. 3-Oxopropanoate:NAD+ oxidoreductase (decarboxylating, CoA-acetylating), EC 1.2.1.18, 1.2.1.27
   NADH + CO2 + Acetyl-CoA -> 3-Oxopropanoate + NAD + CoA  (cytosol)
2. L-Alanine:3-oxopropanoate aminotransferase, EC 2.6.1.18
   L-Alanine + 3-Oxopropanoate -> beta-Alanine + Pyruvate  (cytosol)
Subsystem: beta-Alanine metabolism

1. L-tyrosine ammonia-lyase (trans-p-hydroxycinnamate-forming), EC 4.3.1.23, 4.3.1.25
   4-Coumarate + NH3 -> L-Tyrosine  (cytosol)
2. L-tyrosine carboxy-lyase (tyramine-forming), EC 4.1.1.25, 4.1.1.28
   H+ + L-Tyrosine -> Tyramine + CO2  (cytosol)
Subsystem: Tyrosine metabolism

1. aldehyde dehydrogenase (propanal, NADP)
   H2O + NADP + Propanal -> Propionate + NADPH + 2 H+  (cytosol)
Subsystem: isopropylamine degradation

1. (S)-3-methyl-2-oxopentanoate:NAD+ 2-oxidoreductase (CoA-methylbutanoylating), EC 1.2.1.-, 1.2.1.25
   NADH + CO2 + 2-Methylbutyryl-CoA -> NAD + CoA + 3MOP  (cytosol)
Subsystem: L-isoleucine degradation I

1. succinate:NAD+ oxidoreductase, EC 1.3.1.6
   NADH + H+ + Fumarate -> NAD + Succinate  (cytosol)
Subsystem: Carbon fixation pathways in prokaryotes

1. L-Lysine:pyruvate aminotransferase, EC 2.6.1.71
   2-Aminoadipate 6-semialdehyde + L-Alanine -> Pyruvate + L-Lysine  (cytosol)
Subsystem: L-lysine degradation IX

1. ATP:1D-myo-inositol 3-phosphotransferase, EC 2.7.1.64
   ATP + L-Inositol -> ADP + H+ + Inositol 3-phosphate  (cytosol)
Subsystem: 1D-myo-inositol hexakisphosphate biosynthesis III (Spirodela polyrrhiza)

1. rxn03705, EC 1.13.11.-, 1.13.11.74
   O2 + o-Aminophenol -> 2-Aminomuconate semialdehyde  (cytosol)
Subsystem: Aminobenzoate degradation

1. glycinamide ribonucleotide transformylase, EC 2.1.2.-
   ATP + Formate + GAR -> ADP + Phosphate + H+ + N-Formyl-GAR  (cytosol)
Subsystem: superpathway of purine nucleotides de novo biosynthesis II

1. rxn44994_c0, EC 2.7.8.39
   Inositol 3-phosphate + 5'-O-[({[(2S)-2,3-bis{[(3R,7R,11R)-3,7,11,15-tetramethylhexadecyl]oxy}propoxy]phosphinato}oxy)phosphinato]cytidine -> CMP + H+ + (2S)-2,3-bis{[(3R,7R,11R)-3,7,11,15-tetramethylhexadecyl]oxy}propyl (1S,2R,3S,4S,5R,6R)-2,3,4,6-tetrahydroxy-5-(phosphonatooxy)cyclohexyl phosphate  (cytosol)
2. rxn47256_c0
   H2O + (2S)-2,3-bis{[(3R,7R,11R)-3,7,11,15-tetramethylhexadecyl]oxy}propyl (1S,2R,3S,4S,5R,6R)-2,3,4,6-tetrahydroxy-5-(phosphonatooxy)cyclohexyl phosphate -> Phosphate + 2,3-O-diphytanyl-sn-glycero-1-phospho-myo-inositol  (cytosol)
Subsystem: archaetidylinositol biosynthesis